GCA_023347275.1 (dienerlab/2026_strain_course): ammonia assimilation cycle II
Organism: an organism or community that the file does not name
5 reactions and 7 genes.

reaction | equation | compartment | EC | gene rule | PMID
rxn31278_c0: glutamine synthetase, putative | ATP + NH3 + Undecaprenyl-diphospho-N-acetylmuramoyl-(N-acetylglucosamine)-L-alanyl-D-glutamyl-L-lysyl-D-alanyl-D-alanine -> Phosphate + H+ + ADP + Undecaprenyl-diphospho-N-acetylmuramoyl-(N-acetylglucosamine)-L-alanyl-D-glutaminyl-L-lysyl-D-alanyl-D-alanine | cytosol | 6.3.1.2 | CP094468_1_850 or CP094468_1_851 | -
rxn31279_c0: glutamine synthetase, putative | ATP + NH3 + Undecaprenyl-diphospho-N-acetylmuramoyl--N-acetylglucosamine-L-ala-D-glu-meso-2-6-diaminopimeloyl-D-ala-D-ala -> Phosphate + H+ + ADP + Undecaprenyl-diphospho-N-acetylmuramoyl-(N-acetylglucosamine)-L-alanyl-D-glutaminyl-meso-2,6-diaminopimeloyl-D-alanyl-D-alanine | cytosol | 6.3.1.2 | CP094468_1_850 or CP094468_1_851 | -
rxn00184_c0: L-Glutamate:NADP+ oxidoreductase (deaminating) | H2O + NADP + L-Glutamate <-> H+ + NADPH + 2-Oxoglutarate + NH3 | cytosol | 1.4.1.3, 1.4.1.4 | ((CP094468_1_1081 or CP094468_1_1855 or CP094468_1_2256) and CP094468_1_1082) or CP094468_1_1084 | -
rxn05760_c0: L-Glutamate:ferredoxin oxidoreductase (transaminating) | 2 H+ + 2-Oxoglutarate + L-Glutamine + 2 Reducedferredoxin -> 2 L-Glutamate + 2 Oxidizedferredoxin | cytosol | 1.4.7.1 | CP094468_1_1082 | -
rxn00187_c0: L-Glutamate:ammonia ligase (ADP-forming) | ATP + L-Glutamate + NH3 -> Phosphate + H+ + ADP + L-Glutamine | cytosol | 6.3.1.2 | CP094468_1_850 or CP094468_1_851 | -

Genes: CP094468_1_1081, CP094468_1_1855, CP094468_1_2256, CP094468_1_1082, CP094468_1_1084, CP094468_1_850, CP094468_1_851